One subsystem of KBase model GCF_000026345.1, a genome-scale metabolic model of Escherichia coli IAI39: 29 reactions and 28 genes.
The model file names no subsystems; reactions are grouped by the subsystem or pathway that their identifiers have in BiGG, VMH, KEGG or MetaCyc, so a group may be only a fragment of its pathway.

- Acetyl-CoA + Spermidine → CoA + H+ + N8-Acetylspermidine in the cytosol. Spermidine acetyltransferase (N8) (EC 2.3.1.57), encoded by ECIAI39_1474.
- H2O + NADP + gamma-glutamyl-gamma-butyraldehyde → NADPH + 2 H+ + gamma-Glutamyl-GABA in the cytosol. gamma-glutamyl-gamma aminobutyric acid dehydrogenase (EC 1.2.1.-), encoded by ECIAI39_1651.
- H2O + L-Arginine → NH3 + Citrulline in the cytosol. L-Arginine iminohydrolase (EC 3.5.3.6), encoded by ECIAI39_4725.
- FAD + L-Proline ⇌ FADH2 + 1-Pyrroline-5-carboxylate in the cytosol. Proline dehydrogenase (EC 1.5.99.8), encoded by ECIAI39_2141.
- NADP + L-Proline ⇌ NADPH + 2 H+ + 1-Pyrroline-5-carboxylate in the cytosol. L-Proline:NADP+ 5-oxidoreductase (EC 1.5.1.2), encoded by ECIAI39_0295.
- NAD + L-Proline ⇌ NADH + 2 H+ + 1-Pyrroline-5-carboxylate in the cytosol. L-Proline:NAD+ 5-oxidoreductase (EC 1.5.1.2), encoded by ECIAI39_0295.
- 2-Oxoglutarate + N-Acetylornithine ⇌ L-Glutamate + 2-Acetamido-5-oxopentanoate in the cytosol. N2-Acetyl-L-ornithine:2-oxoglutarate aminotransferase (EC 2.6.1.11), encoded by ECIAI39_3843.
- 2-Oxoglutarate + N2-Succinyl-L-ornithine ⇌ L-Glutamate + N-Succinyl-L-glutamate 5-semialdehyde in the cytosol. N2-succinyl-L-ornithine:2-oxoglutarate 5-aminotransferase (EC 2.6.1.13, 2.6.1.81), encoded by ECIAI39_1306.
- ATP + L-Glutamate ⇌ ADP + L-Glutamyl 5-phosphate in the cytosol. ATP:L-glutamate 5-phosphotransferase (EC 2.7.2.11), encoded by ECIAI39_0409.
- NADPH + H+ + L-Glutamyl 5-phosphate → NADP + Phosphate + L-Glutamate5-semialdehyde in the cytosol. L-glutamate-5-semialdehyde:NADP+ 5-oxidoreductase (phosphorylating) (EC 1.2.1.41), encoded by ECIAI39_0408.
- L-Glutamate5-semialdehyde → H2O + H+ + 1-Pyrroline-5-carboxylate in the cytosol. L-glutamate 5-semialdehyde dehydratase (spontaneous), no gene assigned.
- H2O + NAD + L-Glutamate5-semialdehyde → NADH + L-Glutamate + 2 H+ in the cytosol. L-Glutamate 5-semialdehyde:NAD+ oxidoreductase (EC 1.2.1.88, 1.5.1.12), encoded by ECIAI39_2141.
- Acetyl-CoA + L-Glutamate → CoA + H+ + N-Acetyl-L-glutamate in the cytosol. Acetyl-CoA:L-glutamate N-acetyltransferase (EC 2.3.1.1), encoded by ECIAI39_3237.
- ATP + N-Acetyl-L-glutamate ⇌ ADP + n-acetylglutamyl-phosphate in the cytosol. ATP:N-acetyl-L-glutamate 5-phosphotransferase (EC 2.7.2.8), encoded by ECIAI39_3030.
- NADPH + H+ + n-acetylglutamyl-phosphate → NADP + Phosphate + 2-Acetamido-5-oxopentanoate in the cytosol. N-acetyl-L-glutamate-5-semialdehyde:NADP+ 5-oxidoreductase (phosphrylating) (EC 1.2.1.38), encoded by ECIAI39_3031.
- 2-Oxoglutarate + Putrescine ⇌ L-Glutamate + 4-Aminobutanal in the cytosol. putrescine:2-oxoglutarate aminotransferase (EC 2.6.1.29, 2.6.1.82), encoded by ECIAI39_3571.
- H2O + N-Succinyl-L-glutamate ⇌ L-Glutamate + Succinate in the cytosol. N-succinyl-L-glutamate amidohydrolase (EC 3.5.1.96), encoded by ECIAI39_1310.
- H2O + NAD + N-Succinyl-L-glutamate 5-semialdehyde → NADH + 2 H+ + N-Succinyl-L-glutamate in the cytosol. N-succinyl-L-glutamate 5-semialdehyde:NAD+ oxidoreductase (EC 1.2.1.-, 1.2.1.71), encoded by ECIAI39_1308.
- H2O + 4-Guanidinobutanamide → NH3 + 4-Guanidinobutanoate in the cytosol. 4-Guanidinobutanamide amidohydrolase (EC 3.5.1.4), encoded by ECIAI39_0433.
- L-Arginine + H+ → CO2 + Agmatine in the cytosol. L-arginine carboxy-lyase (agmatine-forming) (EC 4.1.1.19), encoded by ECIAI39_4541 or ECIAI39_3358.
- H2O + Agmatine → Urea + Putrescine in the cytosol. Agmatine amidinohydrolase (EC 3.5.3.11), encoded by ECIAI39_3356.
- L-Arginine + Succinyl-CoA → CoA + H+ + N2-Succinyl-L-arginine in the cytosol. succinyl-CoA:L-arginine N2-succinyltransferase (EC 2.3.1.109), encoded by ECIAI39_1307.
- 2 H2O + 2 H+ + N2-Succinyl-L-arginine → CO2 + 2 NH3 + N2-Succinyl-L-ornithine in the cytosol. N2-succinyl-L-arginine iminohydrolase (decarboxylating) (EC 2.6.1.69, 3.5.3.23), encoded by ECIAI39_1309.
- H2O + N-Acetylornithine ⇌ Acetate + Ornithine in the cytosol. N2-Acetyl-L-ornithine amidohydrolase (EC 3.5.1.14, 3.5.1.16), encoded by ECIAI39_3032.
- Ornithine + H+ → CO2 + Putrescine in the cytosol. L-ornithine carboxy-lyase (putrescine-forming) (EC 4.1.1.17), encoded by ECIAI39_0651 and ECIAI39_3389.
- Ornithine + Carbamoylphosphate → Phosphate + H+ + Citrulline in the cytosol. Carbamoyl-phosphate:L-ornithine carbamoyltransferase (EC 2.1.3.3), encoded by ECIAI39_4723 and ECIAI39_4727.
- FAD + trans-4-Hydroxy-L-proline ⇌ FADH2 + 3-Hydroxy-L-1-pyrroline-5-carboxylate in the cytosol. trans-4-Hydroxy-L-proline:(acceptor) oxidoreductase (EC 1.5.-.-), encoded by ECIAI39_2141.
- H2O + NAD + gamma-glutamyl-gamma-butyraldehyde → NADH + 2 H+ + gamma-Glutamyl-GABA in the cytosol. rxn05126 (EC 1.2.1.-), encoded by ECIAI39_1651.
- H2O + 3 H+ + Allophanate → 2 CO2 + 2 NH3 in the cytosol. Urea-1-carboxylate amidohydrolase (EC 3.5.1.54), encoded by ECIAI39_0663 and ECIAI39_0664.

Genes: ECIAI39_1306, ECIAI39_0409, ECIAI39_3237, ECIAI39_0651, ECIAI39_3389, ECIAI39_1474, ECIAI39_1651, ECIAI39_4725, ECIAI39_2141, ECIAI39_3843, ECIAI39_0433, ECIAI39_3571, ECIAI39_4541, ECIAI39_3358, ECIAI39_1307, ECIAI39_3030, ECIAI39_0295, ECIAI39_1308, ECIAI39_3032, ECIAI39_3356, ECIAI39_1310, ECIAI39_1309, ECIAI39_0408, ECIAI39_3031, ECIAI39_0663, ECIAI39_0664, ECIAI39_4723, ECIAI39_4727

Subsystem: Arginine and proline metabolism